Glycerophospholipid metabolism in Bacillus pseudofirmus OF4
Subsystem of EMBL GEMs Bacillus pseudofirmus OF4, a genome-scale metabolic model of Bacillus pseudofirmus OF4. It holds 82 reactions and 9 genes.
The model file names no subsystems; reactions are grouped by the subsystem or pathway that their identifiers have in BiGG, VMH, KEGG or MetaCyc, so a group may be only a fragment of its pathway.

- Dodecanoyl-ACP (n-C12:0ACP) + H+ + Phosphate => Acyl carrier protein + Dodecanoly-phosphate (n-C12:0) in the cytosol. Acyl-(acyl carrier protein):phosphate acyltransferase (C12:0), encoded by WP_012959425.1.
- Dodecanoly-phosphate (n-C12:0) + Glycerol 3-phosphate => 1-dodecanoyl-sn-glycerol 3-phosphate + H+ + Phosphate in the cytosol. Acyl-phosphate:glycerol-3-phosphate acyltransferase (C12:0), encoded by WP_041822709.1.
- 1-dodecanoyl-sn-glycerol 3-phosphate + Dodecanoyl-ACP (n-C12:0ACP) => Acyl carrier protein + 1,2-didodecanoyl-sn-glycerol 3-phosphate in the cytosol. 1-tetradecanoyl-sn-glycerol 3-phosphate O-acyltransferase (n-C12:0) (EC 2.3.1.51), no gene assigned.
- CTP + H+ + 1,2-didodecanoyl-sn-glycerol 3-phosphate => CDP-1,2-didodecanoylglycerol + Diphosphate in the cytosol. CDP-diacylglycerol synthetase (n-C12:0) (EC 2.7.7.41), encoded by WP_012960029.1.
- CDP-1,2-didodecanoylglycerol + Glycerol 3-phosphate => CMP + H+ + Phosphatidylglycerophosphate (didodecanoyl, n-C12:0) in the cytosol. Phosphatidylglycerol synthase (n-C12:0) (EC 2.7.8.5), no gene assigned.
- CDP-1,2-didodecanoylglycerol + L-Serine => CMP + H+ + Phosphatidylserine (didodecanoyl, n-C12:0) in the cytosol. Phosphatidylserine syntase (n-C12:0) (EC 2.7.8.8), encoded by WP_012958048.1.
- H+ + Phosphatidylserine (didodecanoyl, n-C12:0) => CO2 + Phosphatidylethanolamine (didodecanoyl, n-C12:0) in the cytosol. Phosphatidylserine decarboxylase (n-C12:0) (EC 4.1.1.65), no gene assigned.
- H+ + Myristoyl-ACP (n-C14:0ACP) + Phosphate => Acyl carrier protein + Tetradecanoyl-phosphate (n-C14:0) in the cytosol. Acyl-(acyl carrier protein):phosphate acyltransferase (C14:0), encoded by WP_012959425.1.
- Glycerol 3-phosphate + Tetradecanoyl-phosphate (n-C14:0) => 1-tetradecanoyl-sn-glycerol 3-phosphate + H+ + Phosphate in the cytosol. Acyl-phosphate:glycerol-3-phosphate acyltransferase (C14:0), encoded by WP_041822709.1.
- 1-tetradecanoyl-sn-glycerol 3-phosphate + Myristoyl-ACP (n-C14:0ACP) => Acyl carrier protein + 1,2-ditetradecanoyl-sn-glycerol 3-phosphate in the cytosol. 1-tetradecanoyl-sn-glycerol 3-phosphate O-acyltransferase (n-C14:0) (EC 2.3.1.51), no gene assigned.
- CTP + H+ + 1,2-ditetradecanoyl-sn-glycerol 3-phosphate => CDP-1,2-ditetradecanoylglycerol + Diphosphate in the cytosol. CDP-diacylglycerol synthetase (n-C14:0) (EC 2.7.7.41), encoded by WP_012960029.1.
- CDP-1,2-ditetradecanoylglycerol + L-Serine => CMP + H+ + Phosphatidylserine (ditetradecanoyl, n-C14:0) in the cytosol. Phosphatidylserine syntase (n-C14:0), encoded by WP_012958048.1.
- H+ + Phosphatidylserine (ditetradecanoyl, n-C14:0) => CO2 + Phosphatidylethanolamine (ditetradecanoyl, n-C14:0) in the cytosol. Phosphatidylserine decarboxylase (n-C14:0), no gene assigned.
- H+ + Phosphate + Cis-tetradec-7-enoyl-[acyl-carrier protein] (n-C14:1) => Acyl carrier protein + Tetradecanoyl-phosphate (n-C14:1) in the cytosol. Acyl-(acyl carrier protein):phosphate acyltransferase (C14:1), encoded by WP_012959425.1.
- Glycerol 3-phosphate + Tetradecanoyl-phosphate (n-C14:1) => 1-tetradec-7-enoyl-sn-glycerol 3-phosphate + H+ + Phosphate in the cytosol. Acyl-phosphate:glycerol-3-phosphate acyltransferase (C14:1), encoded by WP_041822709.1.
- 1-tetradec-7-enoyl-sn-glycerol 3-phosphate + Cis-tetradec-7-enoyl-[acyl-carrier protein] (n-C14:1) => Acyl carrier protein + 1,2-ditetradec-7-enoyl-sn-glycerol 3-phosphate in the cytosol. 1-tetradec-7-enoyl-sn-glycerol 3-phosphate O-acyltransferase (n-C14:1) (EC 2.3.1.51), no gene assigned.
- H+ + Palmitoyl-ACP (n-C16:0ACP) + Phosphate => Acyl carrier protein + Hexadecanoyl-phosphate (n-C16:0) in the cytosol. Acyl-(acyl carrier protein):phosphate acyltransferase (C16:0), encoded by WP_012959425.1.
- Glycerol 3-phosphate + Hexadecanoyl-phosphate (n-C16:0) => 1-hexadecanoyl-sn-glycerol 3-phosphate + H+ + Phosphate in the cytosol. Acyl-phosphate:glycerol-3-phosphate acyltransferase (C16:0), encoded by WP_041822709.1.
- 1-hexadecanoyl-sn-glycerol 3-phosphate + Palmitoyl-ACP (n-C16:0ACP) => Acyl carrier protein + 1,2-dihexadecanoyl-sn-glycerol 3-phosphate in the cytosol. 1-hexadecanoyl-sn-glycerol 3-phosphate O-acyltransferase (n-C16:0) (EC 2.3.1.51), encoded by WP_012958477.1.
- CTP + H+ + 1,2-dihexadecanoyl-sn-glycerol 3-phosphate => CDP-1,2-dihexadecanoylglycerol + Diphosphate in the cytosol. CDP-diacylglycerol synthetase (n-C16:0) (EC 2.7.7.41), encoded by WP_012960029.1.
- CDP-1,2-dihexadecanoylglycerol + L-Serine => CMP + H+ + Phosphatidylserine (dihexadecanoyl, n-C16:0) in the cytosol. Phosphatidylserine syntase (n-C16:0) (EC 2.7.8.8), encoded by WP_012958048.1.
- H+ + Phosphatidylserine (dihexadecanoyl, n-C16:0) => CO2 + Phosphatidylethanolamine (dihexadecanoyl, n-C16:0) in the cytosol. Phosphatidylserine decarboxylase (n-C16:0) (EC 4.1.1.65), no gene assigned.
- H+ + Cis-hexadec-9-enoyl-[acyl-carrier protein] (n-C16:1) + Phosphate => Acyl carrier protein + Hexadecanoyl-phosphate (n-C16:1) in the cytosol. Acyl-(acyl carrier protein):phosphate acyltransferase (C16:1), encoded by WP_012959425.1.
- Glycerol 3-phosphate + Hexadecanoyl-phosphate (n-C16:1) => 1-hexadec-9-enoyl-sn-glycerol 3-phosphate + H+ + Phosphate in the cytosol. Acyl-phosphate:glycerol-3-phosphate acyltransferase (C16:1), encoded by WP_041822709.1.
- 1-hexadec-9-enoyl-sn-glycerol 3-phosphate + Cis-hexadec-9-enoyl-[acyl-carrier protein] (n-C16:1) => Acyl carrier protein + 1,2-dihexadec-9-enoyl-sn-glycerol 3-phosphate in the cytosol. 1-hexadec-7-enoyl-sn-glycerol 3-phosphate O-acyltransferase (n-C16:1) (EC 2.3.1.51), encoded by WP_012958477.1.
- CTP + H+ + 1,2-dihexadec-9-enoyl-sn-glycerol 3-phosphate => CDP-1,2-dihexadec-9-enoylglycerol + Diphosphate in the cytosol. CDP-diacylglycerol synthetase (n-C16:1) (EC 2.7.7.41), encoded by WP_012960029.1.
- CDP-1,2-dihexadec-9-enoylglycerol + L-Serine => CMP + H+ + Phosphatidylserine (dihexadec-9-enoyl, n-C16:1) in the cytosol. Phosphatidylserine syntase (n-C16:1) (EC 2.7.8.8), encoded by WP_012958048.1.
- H+ + Phosphatidylserine (dihexadec-9-enoyl, n-C16:1) => CO2 + Phosphatidylethanolamine (dihexadec-9enoyl, n-C16:1) in the cytosol. Phosphatidylserine decarboxylase (n-C16:1) (EC 4.1.1.65), no gene assigned.
- H+ + Octadecanoyl-ACP (n-C18:0ACP) + Phosphate => Acyl carrier protein + Octadecanoyl-phosphate (n-C18:0) in the cytosol. Acyl-(acyl carrier protein):phosphate acyltransferase (C18:0), encoded by WP_012959425.1.
- Glycerol 3-phosphate + Octadecanoyl-phosphate (n-C18:0) => 1-octadecanoyl-sn-glycerol 3-phosphate + H+ + Phosphate in the cytosol. Acyl-phosphate:glycerol-3-phosphate acyltransferase (C18:0), encoded by WP_041822709.1.
- 1-octadecanoyl-sn-glycerol 3-phosphate + Octadecanoyl-ACP (n-C18:0ACP) => Acyl carrier protein + 1,2-dioctadecanoyl-sn-glycerol 3-phosphate in the cytosol. 1-octadecanoyl-sn-glycerol 3-phosphate O-acyltransferase (n-C18:0) (EC 2.3.1.51), encoded by WP_012958477.1.
- CTP + H+ + 1,2-dioctadecanoyl-sn-glycerol 3-phosphate => CDP-1,2-dioctadecanoylglycerol + Diphosphate in the cytosol. CDP-diacylglycerol synthetase (n-C18:0) (EC 2.7.7.41), encoded by WP_012960029.1.
- CDP-1,2-dioctadecanoylglycerol + L-Serine => CMP + H+ + Phosphatidylserine (dioctadecanoyl, n-C18:0) in the cytosol. Phosphatidylserine syntase (n-C18:0) (EC 2.7.8.8), encoded by WP_012958048.1.
- H+ + Phosphatidylserine (dioctadecanoyl, n-C18:0) => CO2 + Phosphatidylethanolamine (dioctadecanoyl, n-C18:0) in the cytosol. Phosphatidylserine decarboxylase (n-C18:0) (EC 4.1.1.65), no gene assigned.
- H+ + Cis-octadec-11-enoyl-[acyl-carrier protein] (n-C18:1) + Phosphate => Acyl carrier protein + Octadecanoyl-phosphate (n-C18:1) in the cytosol. Acyl-(acyl carrier protein):phosphate acyltransferase (C18:1), encoded by WP_012959425.1.
- Glycerol 3-phosphate + Octadecanoyl-phosphate (n-C18:1) => 1-octadec-11-enoyl-sn-glycerol 3-phosphate + H+ + Phosphate in the cytosol. Acyl-phosphate:glycerol-3-phosphate acyltransferase (C18:1), encoded by WP_041822709.1.
- 1-octadec-11-enoyl-sn-glycerol 3-phosphate + Cis-octadec-11-enoyl-[acyl-carrier protein] (n-C18:1) => Acyl carrier protein + 1,2-dioctadec-11-enoyl-sn-glycerol 3-phosphate in the cytosol. 1-octadec-7-enoyl-sn-glycerol 3-phosphate O-acyltransferase (n-C18:1) (EC 2.3.1.51), encoded by WP_012958477.1.
- CTP + H+ + 1,2-dioctadec-11-enoyl-sn-glycerol 3-phosphate => CDP-1,2-dioctadec-11-enoylglycerol + Diphosphate in the cytosol. CDP-diacylglycerol synthetase (n-C18:1) (EC 2.7.7.41), encoded by WP_012960029.1.
- CDP-1,2-dioctadec-11-enoylglycerol + L-Serine => CMP + H+ + Phosphatidylserine (dioctadec-11-enoyl, n-C18:1) in the cytosol. Phosphatidylserine syntase (n-C18:1) (EC 2.7.8.8), encoded by WP_012958048.1.
- H+ + Phosphatidylserine (dioctadec-11-enoyl, n-C18:1) => CO2 + Phosphatidylethanolamine (dioctadec-11-enoyl, n-C18:1) in the cytosol. Phosphatidylserine decarboxylase (n-C18:1) (EC 4.1.1.65), no gene assigned.
- Glycerophosphoglycerol + H2O => Glycerol + Glycerol 3-phosphate + H+ in the cytosol. Glycerophosphodiester phosphodiesterase (Glycerophosphoglycerol) (EC 3.1.4.46), encoded by WP_012957647.1.
- Dodecanoyl-ACP (n-C12:0ACP) + Glycerol 3-phosphate => 1-dodecanoyl-sn-glycerol 3-phosphate + Acyl carrier protein in the cytosol. Glycerol-3-phosphate acyltransferase (C12:0) (EC 2.3.1.15), encoded by WP_012959425.1.
- Glycerol 3-phosphate + Myristoyl-ACP (n-C14:0ACP) => 1-tetradecanoyl-sn-glycerol 3-phosphate + Acyl carrier protein in the cytosol. Glycerol-3-phosphate acyltransferase (C14:0) (EC 2.3.1.15), encoded by WP_012959425.1.
- Glycerol 3-phosphate + Palmitoyl-ACP (n-C16:0ACP) => 1-hexadecanoyl-sn-glycerol 3-phosphate + Acyl carrier protein in the cytosol. Glycerol-3-phosphate acyltransferase (C16:0) (EC 2.3.1.15), encoded by WP_012959425.1 or WP_041822709.1.
- Glycerol 3-phosphate + Cis-hexadec-9-enoyl-[acyl-carrier protein] (n-C16:1) => 1-hexadec-9-enoyl-sn-glycerol 3-phosphate + Acyl carrier protein in the cytosol. Glycerol-3-phosphate acyltransferase (C16:1) (EC 2.3.1.15), encoded by WP_012959425.1 or WP_041822709.1.
- Glycerol 3-phosphate + Octadecanoyl-ACP (n-C18:0ACP) => 1-octadecanoyl-sn-glycerol 3-phosphate + Acyl carrier protein in the cytosol. Glycerol-3-phosphate acyltransferase (C18:0) (EC 2.3.1.15), encoded by WP_012959425.1 or WP_041822709.1.
- Glycerol 3-phosphate + Cis-octadec-11-enoyl-[acyl-carrier protein] (n-C18:1) => 1-octadec-11-enoyl-sn-glycerol 3-phosphate + Acyl carrier protein in the cytosol. Glycerol-3-phosphate acyltransferase (C18:1) (EC 2.3.1.15), encoded by WP_012959425.1 or WP_041822709.1.
- Glycerol 3-phosphate + Nicotinamide adenine dinucleotide <=> Dihydroxyacetone phosphate + H+ + Nicotinamide adenine dinucleotide - reduced in the cytosol. Glycerol-3-phosphate dehydrogenase (NAD) (EC 1.1.1.94), encoded by WP_012958484.1.
- Glycerol 3-phosphate + Menaquinone 7 => Dihydroxyacetone phosphate + Menaquinol 7 in the cytosol. Glycerol 3 phosphate dehydrogenase  menaquinone 7, encoded by WP_012960375.1.
- 2-tetradecanoyl-sn-glycerol 3-phosphate + H2O => Glycerol 3-phosphate + 2 H+ + Tetradecanoate (n-C14:0) in the cytosol. Lysophospholipase L2 (2-acylglycerophosphotidate, n-C14:0) (EC 3.1.1.5), no gene assigned.
- 2-tetradec-7-enoyl-sn-glycerol 3-phosphate + H2O => Glycerol 3-phosphate + 2 H+ + Tetradecenoate (n-C14:1) in the cytosol. Lysophospholipase L2 (2-acylglycerophosphotidate, n-C14:1) (EC 3.1.1.5), no gene assigned.
- 2-Acyl-sn-glycero-3-phosphoethanolamine (n-C14:1) + ATP + Tetradecenoate (n-C14:1) => AMP + Phosphatidylethanolamine (ditetradec-7-enoyl, n-C14:1) + Diphosphate in the cytosol. 2-acyl-glycerophospho-ethanolamine acyltransferase (n-C14:1), no gene assigned.
- 2-hexadecanoyl-sn-glycerol 3-phosphate + H2O => Glycerol 3-phosphate + 2 H+ + Hexadecanoate (n-C16:0) in the cytosol. Lysophospholipase L2 (2-acylglycerophosphotidate, n-C16:0) (EC 3.1.1.5), no gene assigned.
- 2-hexadec-9-enoyl-sn-glycerol 3-phosphate + H2O => Glycerol 3-phosphate + 2 H+ + Hexadecenoate (n-C16:1) in the cytosol. Lysophospholipase L2 (2-acylglycerophosphotidate, n-C16:1), no gene assigned.
- 2-octadecanoyl-sn-glycerol 3-phosphate + H2O => Glycerol 3-phosphate + 2 H+ + Octadecanoate (n-C18:0) in the cytosol. Lysophospholipase L2 (2-acylglycerophosphotidate, n-C18:0) (EC 3.1.1.5), no gene assigned.
- 2-octadec-11-enoyl-sn-glycerol 3-phosphate + H2O => Glycerol 3-phosphate + 2 H+ + Octadecenoate (n-C18:1) in the cytosol. Lysophospholipase L2 (2-acylglycerophosphotidate, n-C18:1), no gene assigned.
- 2-Acyl-sn-glycero-3-phosphoethanolamine (n-C12:0) + H2O => Dodecanoate (n-C12:0) + Sn-Glycero-3-phosphoethanolamine + H+ in the cytosol. Lysophospholipase L2 (2-acylglycerophosphoethanolamine, n-C12:0), no gene assigned.
- 2-Acyl-sn-glycero-3-phosphoethanolamine (n-C12:0) + ATP + Dodecanoate (n-C12:0) => AMP + Phosphatidylethanolamine (didodecanoyl, n-C12:0) + Diphosphate in the cytosol. 2-acyl-glycerophospho-ethanolamine acyltransferase (n-C12:0), no gene assigned.
- Sn-Glycero-3-phosphoethanolamine + H2O => Ethanolamine + Glycerol 3-phosphate + H+ in the cytosol. Glycerophosphodiester phosphodiesterase (Glycerophosphoethanolamine) (EC 3.1.4.46), encoded by WP_012957647.1.
- 2-Acyl-sn-glycero-3-phosphoethanolamine (n-C16:0) + H2O => Sn-Glycero-3-phosphoethanolamine + H+ + Hexadecanoate (n-C16:0) in the cytosol. Lysophospholipase L2 (2-acylglycerophosphoethanolamine, n-C16:0) (EC 3.1.1.5), encoded by WP_012960162.1.
- 2-Acyl-sn-glycero-3-phosphoethanolamine (n-C16:1) + H2O => Sn-Glycero-3-phosphoethanolamine + H+ + Hexadecenoate (n-C16:1) in the cytosol. Lysophospholipase L2 (2-acylglycerophosphoethanolamine, n-C16:1), no gene assigned.
- 2-Acyl-sn-glycero-3-phosphoethanolamine (n-C18:0) + H2O => Sn-Glycero-3-phosphoethanolamine + H+ + Octadecanoate (n-C18:0) in the cytosol. Lysophospholipase L2 (2-acylglycerophosphoethanolamine, n-C18:0) (EC 3.1.1.5), encoded by WP_012960162.1.
- H2O + Phosphatidylglycerophosphate (didodecanoyl, n-C12:0) => Phosphatidylglycerol (didodecanoyl, n-C12:0) + Phosphate in the periplasm. Phosphatidylglycerol phosphate phosphatase (periplasm, n-C14:0) (EC 3.1.3.27), no gene assigned.
- H2O + Phosphatidylglycerol (didodecanoyl, n-C12:0) => 1-Acyl-sn-glycero-3-phosphoglycerol (n-C12:0) + Dodecanoate (n-C12:0) + H+ in the periplasm. Phospholipase A2 (phosphatidylglycerol, n-C12:0) (periplasm), no gene assigned.
- 1-Acyl-sn-glycero-3-phosphoglycerol (n-C12:0) + H2O => Dodecanoate (n-C12:0) + Glycerophosphoglycerol + H+ in the periplasm. Lysophospholipase L1 (2-acylglycerophosphoglycerol, n-C12:0) (periplasm), no gene assigned.
- H2O + 1,2-ditetradecanoyl-sn-glycerol 3-phosphate => 2-tetradecanoyl-sn-glycerol 3-phosphate + Tetradecanoate (n-C14:0) in the periplasm. Phospholipase A1 (phosphatidate, n-C14:0) (periplasm) (EC 3.1.1.32), no gene assigned.
- H2O + 1,2-ditetradec-7-enoyl-sn-glycerol 3-phosphate => 2-tetradec-7-enoyl-sn-glycerol 3-phosphate + Tetradecenoate (n-C14:1) in the periplasm. Phospholipase A1 (phosphatidate, n-C14:1) (periplasm) (EC 3.1.1.32), no gene assigned.
- H2O + 1,2-dihexadecanoyl-sn-glycerol 3-phosphate => 2-hexadecanoyl-sn-glycerol 3-phosphate + Hexadecanoate (n-C16:0) in the periplasm. Phospholipase A1 (phosphatidate, n-C16:0) (periplasm) (EC 3.1.1.32), no gene assigned.
- H2O + 1,2-dihexadec-9-enoyl-sn-glycerol 3-phosphate => 2-hexadec-9-enoyl-sn-glycerol 3-phosphate + Hexadecenoate (n-C16:1) in the periplasm. Phospholipase A1 (phosphatidate, n-C16:1) (periplasm), no gene assigned.
- H2O + 1,2-dioctadecanoyl-sn-glycerol 3-phosphate => 2-octadecanoyl-sn-glycerol 3-phosphate + Octadecanoate (n-C18:0) in the periplasm. Phospholipase A1 (phosphatidate, n-C18:0) (periplasm) (EC 3.1.1.32), no gene assigned.
- H2O + 1,2-dioctadec-11-enoyl-sn-glycerol 3-phosphate => 2-octadec-11-enoyl-sn-glycerol 3-phosphate + Octadecenoate (n-C18:1) in the periplasm. Phospholipase A1 (phosphatidate, n-C18:1) (periplasm), no gene assigned.
- H2O + Phosphatidylethanolamine (didodecanoyl, n-C12:0) => 2-Acyl-sn-glycero-3-phosphoethanolamine (n-C12:0) + Dodecanoate (n-C12:0) + H+ in the periplasm. Phospholipase A1 (phosphatidylethanolamine, n-C12:0) (periplasm), no gene assigned.
- H2O + Phosphatidylethanolamine (ditetradec-7-enoyl, n-C14:1) => 2-Acyl-sn-glycero-3-phosphoethanolamine (n-C14:1) + H+ + Tetradecenoate (n-C14:1) in the periplasm. Phospholipase A1 (phosphatidylethanolamine, n-C14:1) (periplasm), no gene assigned.
- H2O + Phosphatidylethanolamine (dihexadecanoyl, n-C16:0) => 2-Acyl-sn-glycero-3-phosphoethanolamine (n-C16:0) + H+ + Hexadecanoate (n-C16:0) in the periplasm. Phospholipase A1 (phosphatidylethanolamine, n-C16:0) (periplasm) (EC 3.1.1.32), no gene assigned.
- H2O + Phosphatidylethanolamine (dihexadec-9enoyl, n-C16:1) => 2-Acyl-sn-glycero-3-phosphoethanolamine (n-C16:1) + H+ + Hexadecenoate (n-C16:1) in the periplasm. Phospholipase A1 (phosphatidylethanolamine, n-C16:1) (periplasm), no gene assigned.
- H2O + Phosphatidylethanolamine (dioctadecanoyl, n-C18:0) => 2-Acyl-sn-glycero-3-phosphoethanolamine (n-C18:0) + H+ + Octadecanoate (n-C18:0) in the periplasm. Phospholipase A1 (phosphatidylethanolamine, n-C18:0) (periplasm) (EC 3.1.1.32), no gene assigned.
- H2O + 1,2-didodecanoyl-sn-glycerol 3-phosphate => 1-dodecanoyl-sn-glycerol 3-phosphate + Dodecanoate (n-C12:0) + H+ in the periplasm. Phospholipase A2 (phosphatidate, n-C12:0) (periplasm) (EC 3.1.1.4), no gene assigned.
- 1-dodecanoyl-sn-glycerol 3-phosphate + H2O => Dodecanoate (n-C12:0) + Glycerol 3-phosphate + H+ in the periplasm. Lysophospholipase L1 (2-acylglycerophosphotidate, n-C12:0) (periplasm) (EC 3.1.1.5), no gene assigned.
- H2O + Phosphatidylethanolamine (ditetradecanoyl, n-C14:0) => 1-Acyl-sn-glycero-3-phosphoethanolamine (n-C14:0) + H+ + Tetradecanoate (n-C14:0) in the periplasm. Phospholipase A2 (phosphatidylethanolamine, n-C14:0) (periplasm), no gene assigned.
- 1-Acyl-sn-glycero-3-phosphoethanolamine (n-C14:0) + H2O => Sn-Glycero-3-phosphoethanolamine + H+ + Tetradecanoate (n-C14:0) in the periplasm. Lysophospholipase L1 (2-acylglycerophosphoethanolamine, n-C14:0) (periplasm), no gene assigned.
- H2O + Phosphatidylethanolamine (dioctadec-11-enoyl, n-C18:1) => 1-Acyl-sn-glycero-3-phosphoethanolamine (n-C18:1) + H+ + Octadecenoate (n-C18:1) in the periplasm. Phospholipase A2 (phosphatidylethanolamine, n-C18:1) (periplasm), no gene assigned.
- 1-Acyl-sn-glycero-3-phosphoethanolamine (n-C18:1) + H2O => Sn-Glycero-3-phosphoethanolamine + H+ + Octadecenoate (n-C18:1) in the periplasm. Lysophospholipase L1 (2-acylglycerophosphoethanolamine, n-C18:1) (periplasm), no gene assigned.

Genes: WP_012959425.1, WP_012958477.1, WP_041822709.1, WP_012960029.1, WP_012958484.1, WP_012960375.1, WP_012957647.1, WP_012960162.1, WP_012958048.1